Path2Models BMID000000140555: Benzoxazinoid biosynthesis
Organism: Brucella melitensis (strain M5-90)
1 reaction and 1 gene.
The model assigns no subsystems; reactions are grouped by the KEGG pathway of their KEGG reaction, so a group may be only a fragment of its pathway. Arrows are two-way because the pipeline did not curate directions.

- indole + D-glyceraldehyde 3-phosphate <-> (1S,2R)-1-C-(indol-3-yl)glycerol 3-phosphate(2-) in the intracellular. (1S,2R)-1-C-(indol-3-yl)glycerol 3-phosphate D-glyceraldehyde-3-phosphate-lyase (EC 4.1.2.8, 4.2.1.20), encoded by BM590_A2092. KEGG R02340.